Model Exported from COBRA Toolbox (linnsandvik/Supplementary-data-Master-thesis): Exchange (part 4 of 6)
Organism: Bacillus subtilis subsp. subtilis str. 168
1742 reactions and 1146 genes.

785. isotetradecanoyl-phosphatidic acid phosphatase, EC 3.1.3.4
   C00001 + cpd15679 => C00009 + C00080 + cpd15703  (cytoplasm)
   Genes: unpK

786. isotetradecanoyl-Diacylglycerol kinase, EC 2.7.1.107
   C00002 + cpd15703 => C00008 + cpd15679  (cytoplasm)
   Genes: unpK

787. isotetradecanoyl-UDP-glucosyltransferase (monoglucosyl)
   C00029 + cpd15703 <=> C00015 + cpd15742  (cytoplasm)
   Genes: ykoN

788. isotetradecanoyl-UDP-glucosyltransferase (diglucosyl)
   C00029 + cpd15742 <=> C00015 + cpd15733  (cytoplasm)
   Genes: ugtP

789. isotetradecanoyl-UDP-glucosyltransferase (triglucosyl)
   C00029 + cpd15733 <=> C00015 + cpd15712  (cytoplasm)

790. TECA4S
   C00001 + 30 C00029 + 30 C00203 <=> 30 C00015 + 30 C00105 + cpd11459  (cytoplasm)
   Genes: ggaB or ggaA

791. palmitoyl-UDP-glucosyltransferase (triglucosyl)
   C00029 + cpd15728 <=> C00015 + cpd15707  (cytoplasm)

792. myristoyl-UDP-glucosyltransferase (triglucosyl)
   C00029 + cpd15729 <=> C00015 + cpd15708  (cytoplasm)

793. isoheptadecanoyl-UDP-glucosyltransferase (triglucosyl)
   C00029 + cpd15731 <=> C00015 + cpd15710  (cytoplasm)

794. anteisoheptadecanoyl-UDP-glucosyltransferase (triglucosyl)
   C00029 + cpd15732 <=> C00015 + cpd15711  (cytoplasm)

795. isopentadecanoyl-UDP-glucosyltransferase (triglucosyl)
   C00029 + cpd15734 <=> C00015 + cpd15713  (cytoplasm)

796. anteisopentadecanoyl-UDP-glucosyltransferase (triglucosyl)
   C00029 + cpd15735 <=> C00015 + cpd15714  (cytoplasm)

797. isohexadecanoyl-UDP-glucosyltransferase (triglucosyl)
   C00029 + cpd15736 <=> C00015 + cpd15715  (cytoplasm)

798. palmitoyl-UDP-glucosyltransferase (diglucosyl)
   C00029 + cpd15737 <=> C00015 + cpd15728  (cytoplasm)
   Genes: ugtP

799. myristoyl-UDP-glucosyltransferase (diglucosyl)
   C00029 + cpd15738 <=> C00015 + cpd15729  (cytoplasm)
   Genes: ugtP

800. isoheptadecanoyl-UDP-glucosyltransferase (diglucosyl)
   C00029 + cpd15740 <=> C00015 + cpd15731  (cytoplasm)
   Genes: ugtP

801. anteisoheptadecanoyl-UDP-glucosyltransferase (diglucosyl)
   C00029 + cpd15741 <=> C00015 + cpd15732  (cytoplasm)
   Genes: ugtP

802. isopentadecanoyl-UDP-glucosyltransferase (diglucosyl)
   C00029 + cpd15743 <=> C00015 + cpd15734  (cytoplasm)
   Genes: ugtP

803. anteisopentadecanoyl-UDP-glucosyltransferase (diglucosyl)
   C00029 + cpd15744 <=> C00015 + cpd15735  (cytoplasm)
   Genes: ugtP

804. isohexadecanoyl-UDP-glucosyltransferase (diglucosyl)
   C00029 + cpd15745 <=> C00015 + cpd15736  (cytoplasm)
   Genes: ugtP

805. palmitoyl-UDP-glucosyltransferase (monoglucosyl)
   C00029 + cpd15309 <=> C00015 + cpd15737  (cytoplasm)
   Genes: ykoN

806. myristoyl-UDP-glucosyltransferase (monoglucosyl)
   C00029 + cpd15307 <=> C00015 + cpd15738  (cytoplasm)
   Genes: ykoN

807. isoheptadecanoyl-UDP-glucosyltransferase (monoglucosyl)
   C00029 + cpd15701 <=> C00015 + cpd15740  (cytoplasm)
   Genes: ykoN

808. anteisoheptadecanoyl-UDP-glucosyltransferase (monoglucosyl)
   C00029 + cpd15702 <=> C00015 + cpd15741  (cytoplasm)
   Genes: ykoN

809. isopentadecanoyl-UDP-glucosyltransferase (monoglucosyl)
   C00029 + cpd15704 <=> C00015 + cpd15743  (cytoplasm)
   Genes: ykoN

810. anteisopentadecanoyl-UDP-glucosyltransferase (monoglucosyl)
   C00029 + cpd15705 <=> C00015 + cpd15744  (cytoplasm)
   Genes: ykoN

811. isohexadecanoyl-UDP-glucosyltransferase (monoglucosyl)
   C00029 + cpd15706 <=> C00015 + cpd15745  (cytoplasm)
   Genes: ykoN

812. palmitoyl-lipoteichoic acid synthesis (n=24), linked, glucose substituted, EC 2.4.1.52
   24 C00029 + cpd15746 <=> 24 C00015 + cpd15755  (cytoplasm)
   Genes: tagE

813. myristoyl-lipoteichoic acid synthesis (n=24), linked, glucose substituted, EC 2.4.1.52
   24 C00029 + cpd15747 <=> 24 C00015 + cpd15756  (cytoplasm)
   Genes: tagE

814. stearoyl-lipoteichoic acid synthesis (n=24), linked, glucose substituted, EC 2.4.1.52
   24 C00029 + cpd15748 <=> 24 C00015 + cpd15757  (cytoplasm)
   Genes: tagE

815. isoheptadecanoyl-lipoteichoic acid synthesis (n=24), linked, glucose substituted, EC 2.4.1.52
   24 C00029 + cpd15749 <=> 24 C00015 + cpd15758  (cytoplasm)
   Genes: tagE

816. isotetradecanoyl-lipoteichoic acid synthesis (n=24), linked, glucose substituted, EC 2.4.1.52
   24 C00029 + cpd15751 <=> 24 C00015 + cpd15760  (cytoplasm)
   Genes: tagE

817. isopentadecanoyl-lipoteichoic acid synthesis (n=24), linked, glucose substituted, EC 2.4.1.52
   24 C00029 + cpd15752 <=> 24 C00015 + cpd15761  (cytoplasm)
   Genes: tagE

818. palmitoyl-lipoteichoic acid synthesis (n=24), linked, N-acetylglucosamine substituted, EC 2.7.8.-
   24 C00043 + cpd15746 <=> 24 C00015 + cpd15764  (cytoplasm)
   Genes: tagO

819. myristoyl-lipoteichoic acid synthesis (n=24), linked, N-acetylglucosamine substituted, EC 2.7.8.-
   24 C00043 + cpd15747 <=> 24 C00015 + cpd15765  (cytoplasm)
   Genes: tagO

820. stearoyl-lipoteichoic acid synthesis (n=24), linked, N-acetylglucosamine substituted, EC 2.7.8.-
   24 C00043 + cpd15748 <=> 24 C00015 + cpd15766  (cytoplasm)
   Genes: tagO

821. isoheptadecanoyl-lipoteichoic acid synthesis (n=24), linked, N-acetylglucosamine substituted, EC 2.7.8.-
   24 C00043 + cpd15749 <=> 24 C00015 + cpd15767  (cytoplasm)
   Genes: tagO

822. anteisoheptadecanoyl-lipoteichoic acid synthesis (n=24), linked, N-acetylglucosamine substituted, EC 2.7.8.-
   24 C00043 + cpd15750 <=> 24 C00015 + cpd15768  (cytoplasm)
   Genes: tagO

823. isotetradecanoyl-lipoteichoic acid synthesis (n=24), linked, N-acetylglucosamine substituted, EC 2.7.8.-
   24 C00043 + cpd15751 <=> 24 C00015 + cpd15769  (cytoplasm)
   Genes: tagO

824. isopentadecanoyl-lipoteichoic acid synthesis (n=24), linked, N-acetylglucosamine substituted, EC 2.7.8.-
   24 C00043 + cpd15752 <=> 24 C00015 + cpd15770  (cytoplasm)
   Genes: tagO

825. anteisopentadecanoyl-lipoteichoic acid synthesis (n=24), linked, N-acetylglucosamine substituted, EC 2.7.8.-
   24 C00043 + cpd15753 <=> 24 C00015 + cpd15771  (cytoplasm)
   Genes: tagO

826. isohexadecanoyl-lipoteichoic acid synthesis (n=24), linked, N-acetylglucosamine substituted, EC 2.7.8.-
   24 C00043 + cpd15754 <=> 24 C00015 + cpd15772  (cytoplasm)
   Genes: tagO

827. Cell wall biosynthesis
   0.016 cpd15667 + 0.00808 cpd15669 + 0.0112 cpd15668 + 0.0145 cpd11459 + 0.453 cpd15665 <=> 0.48828 cpd15666 + cpd15664  (cytoplasm)
   Genes: tsaE

828. Teichoic acid (unsubstituted) export, EC 3.6.3.40
   cpd15661 + cpd15666 <=> C00348 + cpd15667  (cytoplasm)
   Genes: tagH and tagG

829. Peptidoglycan subunit synthesis
   C05898 + cpd15666 <=> C04574 + cpd15665  (cytoplasm)
   Genes: pbpA or pbpX

830. Undecaprenyl-diphosphate phosphohydrolase
   C00001 + C04574 => C00009 + C00080 + C00348  (cytoplasm)
   Genes: uppP

831. ammonium-hydroxide:NAD(P)+ oxidoreductase, EC 1.7.1.4
   5 C00080 + 3 C00005 + C00088 => 2 C00001 + C00014 + 3 C00006  (cytoplasm)
   Genes: nasE and nasD and nasC and nasB

832. 2-Phosphoglycolate phosphohydrolase
   C00001 + C00988 => C00009 + C00080 + C00160  (cytoplasm)

833. isochorismate:2-oxoglutarate:cyclodienyltransferase(decarboxylating,, EC 2.5.1.64, 4.1.1.71, 4.1.3.-
   C00080 + C00026 + C00885 => C00011 + C00022 + C05817  (cytoplasm)
   Genes: menD

834. O-succinylbenzoate-CoA synthase
   C05817 => C00001 + C02730  (cytoplasm)
   Genes: menC

835. O-Phospho-L-homoserine phospho-lyase (adding water)
   C00001 + C01102 => C00009 + C00080 + C00188  (cytoplasm)
   Genes: thrC

836. Cytidine ion-coupled transport
   C00080 [extracellular] + C00475 [extracellular] <=> C00080 [cytoplasm] + C00475 [cytoplasm]
   Genes: yutK or nupG or nupC

837. Cytidine aminohydrolase
   C00001 + C00475 => C00014 + C00299  (cytoplasm)
   Genes: cdd

838. ATP:uridine 5'-phosphotransferase
   C00002 + C00299 => C00008 + C00105  (cytoplasm)
   Genes: udk

839. UTP:uridine 5'-phosphotransferase
   C00075 + C00299 => C00015 + C00105  (cytoplasm)
   Genes: udk

840. GTP:uridine 5'-phosphotransferase
   C00044 + C00299 => C00105 + C00035  (cytoplasm)
   Genes: udk

841. dGTP:uridine 5'-phosphotransferase
   C00299 + C00286 => C00105 + C00361  (cytoplasm)
   Genes: udk

842. ATP:nucleoside-diphosphate phosphatransferase
   C00002 + C00361 => C00008 + C00286  (cytoplasm)
   Genes: ndk

843. dGTP:cytidine 5'-phosphotransferase
   C00475 + C00286 => C00055 + C00361  (cytoplasm)
   Genes: udk

844. NAD kinase (dGTP), EC 2.7.1.23
   C00003 + C00286 => C00006 + C00361  (cytoplasm)
   Genes: ppnKA

845. dTTP:uridine 5'-phosphotransferase
   C00299 + C00459 => C00105 + C00363  (cytoplasm)
   Genes: udk

846. ATP:nucleoside-diphosphate phosphatransferase
   C00002 + C00363 => C00008 + C00459  (cytoplasm)
   Genes: ndk

847. dTTP:cytidine 5'-phosphotransferase
   C00475 + C00459 => C00055 + C00363  (cytoplasm)
   Genes: udk

848. NAD kinase (dTTP), EC 2.7.1.23
   C00003 + C00459 => C00006 + C00363  (cytoplasm)
   Genes: ppnKA

849. dCTP:uridine 5'-phosphotransferase
   C00299 + C00458 => C00105 + C00705  (cytoplasm)
   Genes: udk

850. ATP:nucleoside-diphosphate phosphatransferase
   C00002 + C00705 => C00008 + C00458  (cytoplasm)
   Genes: ndk

851. dCTP:cytidine 5'-phosphotransferase
   C00475 + C00458 => C00055 + C00705  (cytoplasm)
   Genes: udk

852. NAD kinase (dCTP), EC 2.7.1.23
   C00003 + C00458 => C00006 + C00705  (cytoplasm)
   Genes: ppnKA

853. dUTP:uridine 5'-phosphotransferase
   C00299 + C00460 => C00105 + C01346  (cytoplasm)
   Genes: udk

854. Uridine ion-coupled transport
   C00080 [extracellular] + C00299 [extracellular] <=> C00080 [cytoplasm] + C00299 [cytoplasm]
   Genes: yutK or nupG or nupC

855. Thymidine ion-coupled transport
   C00080 [extracellular] + C00214 [extracellular] <=> C00080 [cytoplasm] + C00214 [cytoplasm]
   Genes: yutK or nupG or nupC

856. Xanthine ion-coupled transport, EC 2.A.40.-.-
   C00080 [extracellular] + C00385 [extracellular] <=> C00080 [cytoplasm] + C00385 [cytoplasm]
   Genes: pbuX or (pucJ and pucK) or pbuG or pbuO or ywdJ

857. Guanine ion-coupled transport
   C00080 [extracellular] + C00242 [extracellular] <=> C00080 [cytoplasm] + C00242 [cytoplasm]
   Genes: yxlA or pucI

858. Deoxycytidine ion-coupled transport
   C00080 [extracellular] + C00881 [extracellular] <=> C00080 [cytoplasm] + C00881 [cytoplasm]
   Genes: nupC or nupG or yutK

859. Proton sodium antiport
   C01330 [extracellular] + C00080 [cytoplasm] <=> C00080 [extracellular] + C01330 [cytoplasm]
   Genes: mrpA and mrpB and mrpC and mrpD and mrpE and mrpF and mrpG

860. citrate-Ca2+:H+ symporter
   C00076 [extracellular] + C00080 [extracellular] + C00158 [extracellular] <=> C00080 [cytoplasm] + C00158 [cytoplasm] + C00076 [cytoplasm]
   Genes: citH

861. calcium efflux  via ABC system, EC 3.6.3.-, 3.6.3.8, 7.2.2.h
   C00001 [cytoplasm] + C00002 [cytoplasm] + C00076 [cytoplasm] => C00076 [extracellular] + C00009 [cytoplasm] + C00080 [cytoplasm] + C00008 [cytoplasm]
   Genes: tcaB

862. calcium transport in/out via proton antiporter, EC 2.A.19.-.-
   C00080 [extracellular] + C00076 [cytoplasm] <=> C00076 [extracellular] + C00080 [cytoplasm]
   Genes: chaA

863. citrate uptake, EC 2.A.1.6.-
   C00080 [cytoplasm] + C00158 [cytoplasm] => C00080 [extracellular] + C00158 [extracellular]
   Genes: yraO or cimH

864. Citrate-Mg2+:H+ symporter
   C00080 [extracellular] + C00158 [extracellular] + C00305 [extracellular] <=> C00080 [cytoplasm] + C00158 [cytoplasm] + C00305 [cytoplasm]
   Genes: citM

865. Aspartate-H+ symport
   C00049 [extracellular] + C00080 [extracellular] <=> C00080 [cytoplasm] + C00049 [cytoplasm]
   Genes: gltP

866. Branched chain amino acid:H+ symporter (Leucine)
   C00080 [extracellular] + C00123 [extracellular] <=> C00080 [cytoplasm] + C00123 [cytoplasm]
   Genes: (brnQ and azlD and azlC) or braB

867. Branched chain amino acid:H+ symporter (Isoleucine)
   C00080 [extracellular] + C00407 [extracellular] <=> C00080 [cytoplasm] + C00407 [cytoplasm]
   Genes: (brnQ and azlD and azlC) or braB

868. FACOAL150(anteiso), EC 6.2.1.3
   C00080 + C00002 + C00010 + cpd11438 => C00013 + C00020 + cpd11439  (cytoplasm)
   Genes: lcfB or lcfA or ldeI or yhfT or pksJ or ydaB

869. anteisopentadecanoyl-glycerol-3-phosphate O-acyltransferase, EC 2.3.1.15
   C00093 + cpd11439 => C00010 + cpd15675  (cytoplasm)
   Genes: plsX and plsY

870. anteisopentadecanoyl-1-acylglycerol-3-phosphate O-acyltransferase, EC 2.3.1.51
   cpd11439 + cpd15675 => C00010 + cpd15681  (cytoplasm)
   Genes: plsC

871. anteisopentadecanoyl-phosphatidic acid phosphatase, EC 3.1.3.4
   C00001 + cpd15681 => C00009 + C00080 + cpd15705  (cytoplasm)
   Genes: unpK

872. anteisopentadecanoyl-Diacylglycerol kinase, EC 2.7.1.107
   C00002 + cpd15705 => C00008 + cpd15681  (cytoplasm)
   Genes: unpK

873. FACOAL150(ISO), EC 6.2.1.3
   C00080 + C00002 + C00010 + cpd11436 => C00013 + C00020 + cpd11437  (cytoplasm)
   Genes: lcfB or lcfA or ldeI or yhfT or pksJ or ydaB

874. isopentadecanoyl-glycerol-3-phosphate O-acyltransferase, EC 2.3.1.15
   C00093 + cpd11437 => C00010 + cpd15674  (cytoplasm)
   Genes: plsX and plsY

875. isopentadecanoyl-1-acylglycerol-3-phosphate O-acyltransferase, EC 2.3.1.51
   cpd11437 + cpd15674 => C00010 + cpd15680  (cytoplasm)
   Genes: plsC

876. isopentadecanoyl-phosphatidic acid phosphatase, EC 3.1.3.4
   C00001 + cpd15680 => C00009 + C00080 + cpd15704  (cytoplasm)
   Genes: unpK

877. isopentadecanoyl-Diacylglycerol kinase, EC 2.7.1.107
   C00002 + cpd15704 => C00008 + cpd15680  (cytoplasm)
   Genes: unpK

878. FACOAL160(ISO), EC 6.2.1.3
   C00080 + C00002 + C00010 + cpd11440 => C00013 + C00020 + cpd11441  (cytoplasm)
   Genes: lcfB or lcfA or ldeI or yhfT or pksJ or ydaB

879. isohexadecanoyl-glycerol-3-phosphate O-acyltransferase, EC 2.3.1.15
   C00093 + cpd11441 => C00010 + cpd15676  (cytoplasm)
   Genes: plsX and plsY

880. isohexadecanoyl-1-acylglycerol-3-phosphate O-acyltransferase, EC 2.3.1.51
   cpd11441 + cpd15676 => C00010 + cpd15682  (cytoplasm)
   Genes: plsC

881. isohexadecanoyl-phosphatidic acid phosphatase, EC 3.1.3.4
   C00001 + cpd15682 => C00009 + C00080 + cpd15706  (cytoplasm)
   Genes: unpK

882. isohexadecanoyl-Diacylglycerol kinase, EC 2.7.1.107
   C00002 + cpd15706 => C00008 + cpd15682  (cytoplasm)
   Genes: unpK

883. FACOAL170(anteiso), EC 6.2.1.3
   C00080 + C00002 + C00010 + cpd11433 => C00013 + C00020 + cpd11434  (cytoplasm)
   Genes: lcfB or lcfA or ldeI or yhfT or pksJ or ydaB

884. anteisoheptadecanoyl-glycerol-3-phosphate O-acyltransferase, EC 2.3.1.15
   C00093 + cpd11434 => C00010 + cpd15672  (cytoplasm)
   Genes: plsX and plsY

885. anteisoheptadecanoyl-1-acylglycerol-3-phosphate O-acyltransferase, EC 2.3.1.51
   cpd11434 + cpd15672 => C00010 + cpd15678  (cytoplasm)
   Genes: plsC

886. anteisoheptadecanoyl-phosphatidic acid phosphatase, EC 3.1.3.4
   C00001 + cpd15678 => C00009 + C00080 + cpd15702  (cytoplasm)
   Genes: unpK

887. anteisoheptadecanoyl-Diacylglycerol kinase, EC 2.7.1.107
   C00002 + cpd15702 => C00008 + cpd15678  (cytoplasm)
   Genes: unpK

888. FACOAL170(ISO), EC 6.2.1.3
   C00080 + C00002 + C00010 + cpd11431 => C00013 + C00020 + cpd11432  (cytoplasm)
   Genes: lcfB or lcfA or ldeI or yhfT or pksJ or ydaB

889. isoheptadecanoyl-glycerol-3-phosphate O-acyltransferase, EC 2.3.1.15
   C00093 + cpd11432 => C00010 + cpd15671  (cytoplasm)
   Genes: plsX and plsY

890. isoheptadecanoyl-1-acylglycerol-3-phosphate O-acyltransferase, EC 2.3.1.51
   cpd11432 + cpd15671 => C00010 + cpd15677  (cytoplasm)
   Genes: plsC

891. isoheptadecanoyl-phosphatidic acid phosphatase, EC 3.1.3.4
   C00001 + cpd15677 => C00009 + C00080 + cpd15701  (cytoplasm)
   Genes: unpK

892. isoheptadecanoyl-Diacylglycerol kinase, EC 2.7.1.107
   C00002 + cpd15701 => C00008 + cpd15677  (cytoplasm)
   Genes: unpK

893. GLUt2
   C00025 [extracellular] + C00080 [extracellular] <=> C00080 [cytoplasm] + C00025 [cytoplasm]
   Genes: gltT or gltP

894. HISt2
   C00080 [extracellular] + C00135 [extracellular] <=> C00080 [cytoplasm] + C00135 [cytoplasm]
   Genes: hutM

895. THRt2
   C00080 [extracellular] + C00188 [extracellular] <=> C00080 [cytoplasm] + C00188 [cytoplasm]

896. TYRt6, EC 2.A.3.1.-
   C00080 [extracellular] + C00082 [extracellular] <=> C00080 [cytoplasm] + C00082 [cytoplasm]

897. LYSt3r
   C00080 [extracellular] + C00047 [cytoplasm] <=> C00047 [extracellular] + C00080 [cytoplasm]
   Genes: yisU

898. SERt2, EC 2.A.42.-.-
   C00065 [extracellular] + C00080 [extracellular] <=> C00080 [cytoplasm] + C00065 [cytoplasm]

899. PNTOt2
   C00080 [extracellular] + C00864 [extracellular] <=> C00080 [cytoplasm] + C00864 [cytoplasm]
   Genes: vbfA

900. PIt6, EC 2.A.20.-.-
   C00009 [cytoplasm] + C00080 [cytoplasm] => C00009 [extracellular] + C00080 [extracellular]
   Genes: pitB

901. ARGt2
   C00062 [extracellular] + C00080 [extracellular] => C00080 [cytoplasm] + C00062 [cytoplasm]
   Genes: lysP or rocC or rocE

902. ZN2t4
   C00080 [extracellular] + C00238 [extracellular] + C00038 [cytoplasm] <=> C00038 [extracellular] + C00080 [cytoplasm] + C00238 [cytoplasm]
   Genes: czcD

903. INSt2r
   C00080 [extracellular] + C00294 [extracellular] <=> C00080 [cytoplasm] + C00294 [cytoplasm]
   Genes: yxlA or pucI

904. DADNt2
   C00080 [extracellular] + C00559 [extracellular] <=> C00080 [cytoplasm] + C00559 [cytoplasm]
   Genes: yxlA or pucI

905. ATP:deoxyadenosine 5'-phosphotransferase
   C00002 + C00559 => C00008 + C00360  (cytoplasm)
   Genes: dck or dgk

906. ATP:AMP phosphotransferase
   C00002 + C00360 => C00008 + C00206  (cytoplasm)
   Genes: adk

907. 2'-Deoxyadenosine 5'-monophosphate phosphohydrolase
   C00001 + C00360 => C00009 + C00080 + C00559  (cytoplasm)
   Genes: yfkN or pynN

908. ADNt2r
   C00080 [extracellular] + C00212 [extracellular] <=> C00080 [cytoplasm] + C00212 [cytoplasm]
   Genes: yxlA or pucI

909. 4-methyl-trans-hex-2-enoyl-ACP:NAD+ oxidoreductase (A-specific), EC 1.3.1.0
   C00080 + C00004 + cpd11498 => C00003 + cpd11499  (cytoplasm)
   Genes: fabI or yrpB

910. aldehyde dehydrogenase (aminoacetaldehyde, NAD)
   C00001 + C00003 + C06735 <=> 2 C00080 + C00004 + C00037  (cytoplasm)
   Genes: dhaS or aldY or aldX or vdhT or ywdH

911. Glycine:tRNA(Gly) ligase (AMP-forming)
   C00002 + C00037 + C01642 => C00013 + C00020 + C02412  (cytoplasm)
   Genes: glyS and glyQ

912. Glycochenodeoxycholate amidohydrolase
   C00001 + C05466 <=> C00037 + C02528  (cytoplasm)
   Genes: yxeI

913. Glycodeoxycholate amidohydrolase
   C00001 + C05464 <=> C00037 + C04483  (cytoplasm)
   Genes: yxeI

914. Glycocholate amidohydrolase
   C00001 + C01921 <=> C00037 + C00695  (cytoplasm)
   Genes: yxeI

915. glycine transport in/out via proton symport, EC 2.A.3.1.-
   C00037 [extracellular] + C00080 [extracellular] <=> C00080 [cytoplasm] + C00037 [cytoplasm]
   Genes: ydgF or aapA

916. L-amino acid ligase (Gly-Met)
   C00002 + C00073 + C00037 => C00009 + C00080 + C00008 + cpd11591  (cytoplasm)

917. 6-methyl-trans-oct-2-enoyl-ACP:NAD+ oxidoreductase (A-specific), EC 1.3.1.0
   C00080 + C00004 + cpd11502 => C00003 + cpd11503  (cytoplasm)
   Genes: fabI or yrpB

918. methylmalonate-semialdehyde dehydrogenase (propanol), EC 1.2.1.-, 1.2.1.87
   C00003 + C00010 + C00479 <=> C00080 + C00004 + C00100  (cytoplasm)
   Genes: iolA

919. 8-methyl-trans-dec-2-enoyl-ACP:NAD+ oxidoreductase (A-specific), EC 1.3.1.0
   C00080 + C00004 + cpd11506 => C00003 + cpd11507  (cytoplasm)
   Genes: fabI or yrpB

920. NAD kinase (GTP), EC 2.7.1.23
   C00003 + C00044 => C00006 + C00035  (cytoplasm)
   Genes: ppnKA

921. NAD kinase (dATP), EC 2.7.1.23
   C00003 + C00131 => C00006 + C00206  (cytoplasm)
   Genes: ppnKA

922. Dipicolinate synthase
   C00003 + C03340 <=> C00080 + C00004 + cpd15596  (cytoplasm)
   Genes: spoVFA or spoVFB

923. 10-methyl-trans-dodec-2-enoyl-ACP:NAD+ oxidoreductase (A-specific), EC 1.3.1.0
   C00080 + C00004 + cpd11510 => C00003 + cpd11511  (cytoplasm)
   Genes: fabI or yrpB

924. T00005
   C00003 + C19891 <=> C00080 + C00004 + TC0001  (cytoplasm)
   Genes: iolG

925. T00004
   TC0001 <=> C00691  (cytoplasm)
   Genes: iolI

926. T00006
   C00003 + C06153 <=> C00080 + C00004 + C00691  (cytoplasm)
   Genes: iolX or iolW

927. 12-methyl-trans-tetra-dec-2-enoyl-ACP:NAD+ oxidoreductase (A-specific), EC 1.3.1.0
   C00080 + C00004 + cpd11514 => C00003 + cpd11515  (cytoplasm)
   Genes: fabI or yrpB

928. 14-methyl-trans-hexa-dec-2-enoyl-ACP:NAD+ oxidoreductase (A-specific), EC 1.3.1.0
   C00080 + C00004 + cpd11518 => C00003 + cpd11519  (cytoplasm)
   Genes: fabI or yrpB

929. 5-methyl-trans-hex-2-enoyl-ACP:NAD+ oxidoreductase (A-specific), EC 1.3.1.0
   C00080 + C00004 + cpd11523 => C00003 + cpd11524  (cytoplasm)
   Genes: fabI or yrpB

930. 7-methyl-trans-oct-2-enoyl-ACP:NAD+ oxidoreductase (A-specific), EC 1.3.1.0
   C00080 + C00004 + cpd11527 => C00003 + cpd11528  (cytoplasm)
   Genes: fabI or yrpB

931. 9-methyl-trans-dec-2-enoyl-ACP:NAD+ oxidoreductase (A-specific), EC 1.3.1.0
   C00080 + C00004 + cpd11531 => C00003 + cpd11532  (cytoplasm)
   Genes: fabI or yrpB

932. 11-methyl-trans-dodec-2-enoyl-ACP:NAD+ oxidoreductase (A-specific), EC 1.3.1.0
   C00080 + C00004 + cpd11535 => C00003 + cpd11536  (cytoplasm)
   Genes: fabI or yrpB

933. 13-methyl-trans-tetra-dec-2-enoyl-ACP:NAD+ oxidoreductase (A-specific), EC 1.3.1.0
   C00080 + C00004 + cpd11539 => C00003 + cpd11540  (cytoplasm)
   Genes: fabI or yrpB

934. 15-methyl-trans-hexa-dec-2-enoyl-ACP:NAD+ oxidoreductase (A-specific), EC 1.3.1.0
   C00080 + C00004 + cpd11543 => C00003 + cpd11544  (cytoplasm)
   Genes: fabI or yrpB

935. 4-methyl-trans-pent-2-enoyl-ACP:NAD+ oxidoreductase (A-specific), EC 1.3.1.0
   C00080 + C00004 + cpd11548 => C00003 + cpd11549  (cytoplasm)
   Genes: fabI or yrpB

936. 6-methyl-trans-hept-2-enoyl-ACP:NAD+ oxidoreductase (A-specific), EC 1.3.1.0
   C00080 + C00004 + cpd11552 => C00003 + cpd11553  (cytoplasm)
   Genes: fabI or yrpB

937. 8-methyl-trans-non-2-enoyl-ACP:NAD+ oxidoreductase (A-specific), EC 1.3.1.0
   C00080 + C00004 + cpd11556 => C00003 + cpd11557  (cytoplasm)
   Genes: fabI or yrpB

938. 10-methyl-trans-undec-2-enoyl-ACP:NAD+ oxidoreductase (A-specific), EC 1.3.1.0
   C00080 + C00004 + cpd11560 => C00003 + cpd11561  (cytoplasm)
   Genes: fabI or yrpB

939. 12-methyl-trans-tridec-2-enoyl-ACP:NAD+ oxidoreductase (A-specific), EC 1.3.1.0
   C00080 + C00004 + cpd11564 => C00003 + cpd11565  (cytoplasm)
   Genes: fabI or yrpB

940. 14-methyl-trans-pentadec-2-enoyl-ACP:NAD+ oxidoreductase (A-specific), EC 1.3.1.0
   C00080 + C00004 + cpd11568 => C00003 + cpd11569  (cytoplasm)
   Genes: fabI or yrpB

941. Octodecanoyl-ACP:NADP+ oxidoreductase (A-specific), EC 1.3.1.0
   C00080 + C00005 + cpd11572 => C00006 + cpd11573  (cytoplasm)
   Genes: fabL

942. trans-Octodec-2-enoyl-ACP:NAD+ oxidoreductase (A-specific), EC 1.3.1.0
   C00080 + C00004 + cpd11572 => C00003 + cpd11573  (cytoplasm)
   Genes: fabI or yrpB

943. Pyruvate transport via proton symport
   C00022 [extracellular] + C00080 [extracellular] <=> C00080 [cytoplasm] + C00022 [cytoplasm]

944. 2-(hydroxymethyl)phenol transport in/out via proton symport
   C00080 [extracellular] + C02323 [extracellular] <=> C00080 [cytoplasm] + C02323 [cytoplasm]

945. 2-Phosphoglycolate transport in/out via proton symport
   C00080 [extracellular] + C00988 [extracellular] <=> C00080 [cytoplasm] + C00988 [cytoplasm]

946. D-Glycerate 2-phosphate transport in/out via proton symport
   C00080 [extracellular] + C00631 [extracellular] <=> C00080 [cytoplasm] + C00631 [cytoplasm]

947. 3-aminobutyrate transport in via proton symport
   C00080 [extracellular] + cpd11599 [extracellular] <=> C00080 [cytoplasm] + cpd11599 [cytoplasm]
   Genes: gabP

948. 3'-AMP transport in/out via proton symport
   C00080 [extracellular] + C01367 [extracellular] <=> C00080 [cytoplasm] + C01367 [cytoplasm]

949. 3'-Adenosine monophosphate phosphohydrolase
   C00001 + C01367 => C00009 + C00080 + C00212  (cytoplasm)
   Genes: yfkN or pynN

950. 3'-CMP transport in via proton symport
   C00080 [extracellular] + C05822 [extracellular] <=> C00080 [cytoplasm] + C05822 [cytoplasm]

951. Cytidine 3'-phosphate phosphohydrolase
   C00001 + C05822 => C00009 + C00080 + C00475  (cytoplasm)
   Genes: yfkN or pynN

952. dUTP:cytidine 5'-phosphotransferase
   C00475 + C00460 => C00055 + C01346  (cytoplasm)
   Genes: udk

953. Guanosine 3'-phsophate transport in/out via proton symport
   C00080 [extracellular] + C06193 [extracellular] <=> C00080 [cytoplasm] + C06193 [cytoplasm]

954. Guanosine 3'-phosphate phosphohydrolase
   C00001 + C06193 => C00009 + C00080 + C00387  (cytoplasm)
   Genes: yfkN or pynN

955. 3'-UMP transport in via proton symport
   C00080 [extracellular] + C01368 [extracellular] <=> C00080 [cytoplasm] + C01368 [cytoplasm]

956. Uridine 3'-monophosphate phosphohydrolase
   C00001 + C01368 => C00009 + C00080 + C00299  (cytoplasm)
   Genes: yfkN or pynN

957. 5-Methylthio-D-ribose transport in/out via proton symport
   C00080 [extracellular] + C03089 [extracellular] <=> C00080 [cytoplasm] + C03089 [cytoplasm]

958. N-acetyl-D-mannosamine proton symport
   C00080 [extracellular] + C00645 [extracellular] <=> C00080 [cytoplasm] + C00645 [cytoplasm]

959. N-acetylneuraminate proton symport
   C00080 [extracellular] + C00270 [extracellular] <=> C00080 [cytoplasm] + C00270 [cytoplasm]

960. adenine transport in via proton symport
   C00080 [extracellular] + C00147 [extracellular] <=> C00080 [cytoplasm] + C00147 [cytoplasm]

961. 2-oxoglutarate transport in via proton symport, EC 2.A.1.6.-
   C00026 [extracellular] + C00080 [extracellular] <=> C00080 [cytoplasm] + C00026 [cytoplasm]
   Genes: yoaB or maeS or csbX

962. L-Leucine:2-oxoglutarate aminotransferase
   C00026 + C00123 => C00025 + C00233  (cytoplasm)
   Genes: ilvE or ilvK

963. L-Valine:2-oxoglutarate aminotransferase
   C00026 + C00183 <=> C00025 + C00141  (cytoplasm)
   Genes: ilvE or ilvK

964. chorismate:L-glutamine aminotransferase
   C00064 + C00251 <=> C00025 + C11355  (cytoplasm)
   Genes: pabB and pabA

965. 4-amino-4-deoxychorismate pyruvate-lyase
   C11355 => C00080 + C00022 + C00568  (cytoplasm)
   Genes: pabC

966. 2-Amino-4-hydroxy-6-hydroxymethyl-7,8-dihydropteridine:4-
   C00568 + C01300 <=> C00001 + C00921  (cytoplasm)
   Genes: folP

967. 7,8-dihydropteroate:L-glutamate ligase (ADP-forming)
   C00025 + C00002 + C00921 => C00009 + C00080 + C00008 + C00415  (cytoplasm)
   Genes: folC

968. D-alanine transport in via proton symport, EC 2.A.3.1.-
   C00080 [extracellular] + C00133 [extracellular] <=> C00080 [cytoplasm] + C00133 [cytoplasm]
   Genes: ydgF or yflA or aapA

969. D-AlanineD-Alanine ligase (ADP-forming)
   C00002 + 2 C00133 => C00009 + C00080 + C00008 + C00993  (cytoplasm)
   Genes: ddlA

970. UDP-N-acetylmuramoyl-L-alanyl-D-glutamyl-meso-2,6-
   C00002 + C00993 + C04877 => C00009 + C00080 + C00008 + C04882  (cytoplasm)
   Genes: murF

971. beta-Alanine transport in via proton symport
   C00080 [extracellular] + C00099 [extracellular] <=> C00080 [cytoplasm] + C00099 [cytoplasm]
   Genes: ydgF

972. L-arabinose transport via proton symport
   C00080 [extracellular] + C00259 [extracellular] <=> C00080 [cytoplasm] + C00259 [cytoplasm]
   Genes: araE

973. L-arginine phosphate transport in/out via proton symport
   C00080 [extracellular] + C05945 [extracellular] <=> C00080 [cytoplasm] + C05945 [cytoplasm]

974. arsenobetaine transport in via proton symport
   C00080 [extracellular] + cpd11597 [extracellular] <=> C00080 [cytoplasm] + cpd11597 [cytoplasm]
   Genes: opuD

975. L-asparagine transport in via proton symport
   C00080 [extracellular] + C00152 [extracellular] <=> C00080 [cytoplasm] + C00152 [cytoplasm]

976. Butanediol transport in/out via proton symport
   C00080 [extracellular] + C03044 [extracellular] <=> C00080 [cytoplasm] + C03044 [cytoplasm]

977. cadminum transport out via antiport
   C00080 [extracellular] + C00238 [extracellular] + C01413 [cytoplasm] <=> C01413 [extracellular] + C00080 [cytoplasm] + C00238 [cytoplasm]
   Genes: czcD

978. chorismate transport in/out via proton symport
   C00080 [extracellular] + C00251 [extracellular] <=> C00080 [cytoplasm] + C00251 [cytoplasm]

979. Chorismate pyruvatemutase
   C00251 => C00254  (cytoplasm)
   Genes: aroH or thrR or aroX

980. L-Aspartate:2-oxoglutarate aminotransferase
   C00036 + C00826 <=> C00049 + C00254  (cytoplasm)
   Genes: hisC

981. L-Aspartate ammonia-lyase
   C00049 => C00014 + C00122  (cytoplasm)
   Genes: ansB

982. L-Citrulline:L-aspartate ligase (AMP-forming)
   C00002 + C00049 + C00327 => C00013 + C00020 + C03406  (cytoplasm)
   Genes: argG

983. L-Aspartate:tRNA(Asp) ligase (AMP-forming)
   C00002 + C00049 + C01638 => C00013 + C00020 + C02984  (cytoplasm)
   Genes: aspS

984. Chorismate hydroxymutase
   C00251 <=> C00885  (cytoplasm)
   Genes: menF or dhbC

985. Isochorismate pyruvate-hydrolase
   C00001 + C00885 => C00022 + C04171  (cytoplasm)
   Genes: dhbB or yddQ

986. Pyruvate:carbon-dioxide ligase (ADP-forming)
   C00022 + C00002 + C00288 => C00009 + C00080 + C00008 + C00036  (cytoplasm)
   Genes: pycA

987. chromate transport out via proton antiport, EC 2.A.51.-.-
   cpd11595 [extracellular] + C00080 [cytoplasm] => C00080 [extracellular] + cpd11595 [cytoplasm]
   Genes: chrB or chrA

988. Cys-Gly transport in via symport
   C00080 [extracellular] + C01419 [extracellular] <=> C00080 [cytoplasm] + C01419 [cytoplasm]

989. Dextrin transport in via proton symport
   C00080 [extracellular] + C00721 [extracellular] <=> C00080 [cytoplasm] + C00721 [cytoplasm]

990. Maltodextrin glucosidase (dextrin)
   5 C00001 + C00721 => 6 C00267  (cytoplasm)
   Genes: mdxL

991. Isomaltose 6-alpha-D-glucanohydrolase, EC 3.2.1.10
   C00001 + C00252 <=> 2 C00267  (cytoplasm)
   Genes: ycdG or mdxL

992. D-glucose transport in via proton symport
   C00080 [extracellular] + C00267 [extracellular] <=> C00080 [cytoplasm] + C00267 [cytoplasm]
   Genes: glcP or glcU

993. Maltodextrin glucosidase (maltotriose), EC 2.4.1.8, 3.2.1.20
   C00001 + C01835 <=> C00208 + C00267  (cytoplasm)
   Genes: mdxL or ycdG

994. beta-glucosidase (methyl-alpha-D-glucoside), EC 3.2.1.21
   C00001 + cpd15584 <=> C00267 + C00132  (cytoplasm)
   Genes: bglH or bglC

995. beta-glucosidase, EC 3.2.1.21
   C00001 + cpd15585 <=> C00267 + C00132  (cytoplasm)
   Genes: bglH or bglC

996. Acetyl-CoA:maltose O-acetyltransferase
   C00208 + C00024 => C00010 + C02130  (cytoplasm)
   Genes: maa

997. fatty-acid--CoA ligase (tetradecanoate), EC 6.2.1.3
   C00080 + C00002 + C00010 + C06424 => C00013 + C00020 + C02593  (cytoplasm)
   Genes: lcfB or yhfT or lcfA or ldeI or pksJ or ydaB

998. myristoyl-glycerol-3-phosphate O-acyltransferase, EC 2.3.1.15
   C00093 + C02593 => C00010 + cpd15331  (cytoplasm)
   Genes: plsX and plsY

999. myristoyl-1-acylglycerol-3-phosphate O-acyltransferase, EC 2.3.1.51
   C02593 + cpd15331 => C00010 + cpd15522  (cytoplasm)
   Genes: plsC

1000. Phosphatidate phosphatase (n-C14:0), EC 3.1.3.4
   C00001 + cpd15522 => C00009 + C00080 + cpd15307  (cytoplasm)
   Genes: unpK

1001. diacylglycerol kinase (n-C14:0), EC 2.7.1.107
   C00002 + cpd15307 => C00008 + cpd15522  (cytoplasm)
   Genes: unpK

1002. ethanol transport out via proton antiport
   C00080 [extracellular] + C00469 [cytoplasm] <=> C00469 [extracellular] + C00080 [cytoplasm]

1003. 4-aminobutyrate transport in via proton symport
   C00080 [extracellular] + C00334 [extracellular] <=> C00080 [cytoplasm] + C00334 [cytoplasm]
   Genes: gabP

1004. galactarate transport in via proton symport, EC 2.A.3.1.-
   C00080 [extracellular] + C00879 [extracellular] <=> C00080 [cytoplasm] + C00879 [cytoplasm]
   Genes: gudP

1005. D-galactarate hydro-lyase
   C00879 => C00001 + C00679  (cytoplasm)
   Genes: garD

1006. sn-Glycero-3-phosphoethanolamine glycerophosphohydrolase
   C00001 + C01233 <=> C00189 + C00093  (cytoplasm)
   Genes: yhdW or glpQA or glpQ

1007. Ethanolamine ammonia-lyase
   C00189 => C00014 + C00084  (cytoplasm)

1008. glycerol-3-phosphate transport in via proton symport
   C00080 [extracellular] + C00093 [extracellular] <=> C00080 [cytoplasm] + C00093 [cytoplasm]
   Genes: glpT

1009. D-gluconate transport via proton symport
   C00080 [extracellular] + C00257 [extracellular] <=> C00080 [cytoplasm] + C00257 [cytoplasm]
   Genes: yojA or gntP

1010. glucarate transport in via proton symport, EC 2.A.3.1.-
   C00080 [extracellular] + C00818 [extracellular] <=> C00080 [cytoplasm] + C00818 [cytoplasm]
   Genes: gudP

1011. D-Glucarate hydro-lyase
   C00818 => C00001 + C00679  (cytoplasm)
   Genes: gudD

1012. 3-Phospho-D-glyceroyl phosphate phosphohydrolase
   C00001 + C00236 => C00009 + 2 C00080 + C00197  (cytoplasm)
   Genes: acyP

1013. glucuronate transport in via proton symport, EC 2.A.1.14.-
   C00080 [extracellular] + C00191 [extracellular] <=> C00080 [cytoplasm] + C00191 [cytoplasm]
   Genes: exuT

1014. inositol transport in via proton symport
   C00080 [extracellular] + C00137 [extracellular] <=> C00080 [cytoplasm] + C00137 [cytoplasm]
   Genes: iolF or iolT or csbC

1015. L-lactate reversible transport via proton symport
   C00080 [extracellular] + C00186 [extracellular] <=> C00080 [cytoplasm] + C00186 [cytoplasm]
   Genes: lctP or lutP

1016. D-malate transport in via proton symport
   C00080 [extracellular] + C00497 [extracellular] <=> C00080 [cytoplasm] + C00497 [cytoplasm]
   Genes: maeS or ywkB or (dctB and dctP)

1017. L-malate transport in via proton symport, EC 2.A.56.-.-
   C00080 [extracellular] + C00149 [extracellular] <=> C00080 [cytoplasm] + C00149 [cytoplasm]
   Genes: cimH or maeS or ywkB or (dctB and dctP)

1018. MAN1P transport in/out via proton symport
   C00080 [extracellular] + C00636 [extracellular] <=> C00080 [cytoplasm] + C00636 [cytoplasm]

1019. D-Mannose 6-phosphate 1,6-phosphomutase
   C00275 <=> C00636  (cytoplasm)
   Genes: pgcA

1020. D-mannose transport in via proton symport
   C00080 [extracellular] + C00159 [extracellular] <=> C00080 [cytoplasm] + C00159 [cytoplasm]
   Genes: glcP

1021. Protein-N(pai)-phosphohistidine:sugar N(pai)-phosphotransferase
   C04261 + C00159 => C00275 + C00615  (cytoplasm)
   Genes: manP

1022. MAN6P transport in/out via proton symport
   C00080 [extracellular] + C00275 [extracellular] <=> C00080 [cytoplasm] + C00275 [cytoplasm]

1023. melibiose transport in via symport
   C00080 [extracellular] + C05402 [extracellular] <=> C00080 [cytoplasm] + C05402 [cytoplasm]
   Genes: exuM

1024. nitrite transport in via proton symport
   C00080 [extracellular] + C00088 [extracellular] <=> C00080 [cytoplasm] + C00088 [cytoplasm]
   Genes: nirC or nasA

1025. nitrate transport in via proton symport
   C00080 [extracellular] + C00244 [extracellular] <=> C00080 [cytoplasm] + C00244 [cytoplasm]
   Genes: nasA or narK

1026. Palatinose transport in via proton symport
   C00080 [extracellular] + C01742 [extracellular] <=> C00080 [cytoplasm] + C01742 [cytoplasm]

1027. Phosphoenolpyruvate transport in via proton symport
   C00074 [extracellular] + C00080 [extracellular] <=> C00080 [cytoplasm] + C00074 [cytoplasm]

1028. propionate transport in/out via proton symport, EC 2.A.20.-.-
   C00080 [extracellular] + C00163 [extracellular] <=> C00080 [cytoplasm] + C00163 [cytoplasm]

1029. Uric acid permease
   C00080 [extracellular] + C00366 [extracellular] <=> C00080 [cytoplasm] + C00366 [cytoplasm]
   Genes: pucJ and pucK

1030. D-O-Phosphoserine transport in/out via proton symport
   C00080 [extracellular] + C02532 [extracellular] <=> C00080 [cytoplasm] + C02532 [cytoplasm]

1031. D-O-Phosphoserine phosphohydrolase
   C00001 + C02532 => C00009 + C00080 + C00740  (cytoplasm)
   Genes: rsbX

1032. D-serine ammonia-lyase
   C00740 => C00014 + C00022  (cytoplasm)
   Genes: dsdA

1033. (2S,3R)-3-Hydroxybutane-1,2,3-tricarboxylate pyruvate-lyase
   C04593 <=> C00022 + C00042  (cytoplasm)
   Genes: mmgF

1034. L-Serine:pyruvate aminotransferase
   C00022 + C00065 <=> C00041 + C00168  (cytoplasm)
   Genes: pucG

1035. UDP-N-acetylmuramate:L-alanine ligase (ADP-forming)
   C00002 + C00041 + C01050 => C00009 + C00080 + C00008 + C01212  (cytoplasm)
   Genes: murC